One subsystem of TRUNC_100 (petemeng/metagenomics-best-practices), a genome-scale metabolic model of an organism or community that the file does not name: 8 reactions and 1 gene.

1. D-Alanine:2-oxoglutarate aminotransferase, EC 2.6.1.21
   2-Oxoglutarate + D-Alanine ⇌ Pyruvate + D-Glutamate  (cytosol)
   Genes: TRUNC_100__k141_50134_36

2. D-Phenylalanine:2-oxoglutarate aminotransferase, EC 2.6.1.21
   2-Oxoglutarate + D-Phenylalanine ⇌ D-Glutamate + Phenylpyruvate  (cytosol)
   Genes: TRUNC_100__k141_50134_36

3. D-Aspartate:2-oxoglutarate aminotransferase, EC 2.6.1.21
   D-Aspartate + 4-Hydroxy-2-oxoglutarate ⇌ Oxaloacetate + 4-Hydroxy-L-glutamate  (cytosol)
   Genes: TRUNC_100__k141_50134_36

4. D-Ornithine:2-oxoglutarate aminotransferase, EC 2.6.1.21
   D-Ornithine + 2-Oxo acid ⇌ H+ + 2-Oxo-5-aminovalerate + D-Amino acid  (cytosol)
   Genes: TRUNC_100__k141_50134_36

5. D-Arginine:2-oxoglutarate aminotransferase, EC 2.6.1.21
   D-Arginine + 2-Oxo acid ⇌ H+ + 2-Oxo-5-guanidinopentanoate + D-Amino acid  (cytosol)
   Genes: TRUNC_100__k141_50134_36

6. D-Lysine:2-oxocarboxylate aminotransferase, EC 2.6.1.21
   2-Oxo acid + D-Lysine ⇌ H+ + D-Amino acid + 2-Oxo-6-aminocaproate  (cytosol)
   Genes: TRUNC_100__k141_50134_36

7. D-Lysine:2-oxoglutarate aminotransferase, EC 2.6.1.21
   2-Oxoglutarate + D-Lysine ⇌ L-Glutamate + 2-Oxo-6-aminocaproate  (cytosol)
   Genes: TRUNC_100__k141_50134_36

8. D-Alanine:2-oxoglutarate aminotransferase, EC 2.6.1.21
   D-Alanine + Crosslinked peptideglycan ⇌ Murein  (cytosol)
   Genes: TRUNC_100__k141_50134_36

Subsystem: PWY-8448